Lactobacillus farraginis DSM 18382 = JCM 14108 (Tjmoutinho/Lactobacillus): Primary bile acid biosynthesis
Organism: Lentilactobacillus farraginis DSM 18382 = JCM 14108
8 reactions and 3 genes.
The model file names no subsystems; reactions are grouped by the subsystem or pathway that their identifiers have in BiGG, VMH, KEGG or MetaCyc, so a group may be only a fragment of its pathway.

reaction | equation | compartment | EC | gene rule | PMID
chenodeoxycholoyltaurine amidohydrolase | H2O + Taurochenodeoxycholate <=> Taurine + Chenodiol | cytosol | 3.5.1.24, 3.5.1.74 | 1423743_._5_._peg_._1842 | -
Taurocholate amidohydrolase | H2O + Taurocholate <=> Taurine + Cholate | cytosol | 3.5.1.24 | 1423743_._5_._peg_._1842 | -
Glycocholate amidohydrolase | H2O + Glycocholate <=> Glycine + Cholate | cytosol | 3.5.1.24 | 1423743_._5_._peg_._1842 | -
Glycochenodeoxycholate amidohydrolase | H2O + Glycochenodeoxycholate <=> Glycine + Chenodiol | cytosol | 3.5.1.24 | 1423743_._5_._peg_._1842 | -
3alpha,7alpha,12alpha-trihydroxy-5beta-cholanoyl-CoA:propanoyl-CoA C-acyltransferase | Propionyl-CoA + Choloyl-CoA <=> CoA + 3alpha,7alpha,12alpha-Trihydroxy-5beta-24-oxocholestanoyl-CoA | cytosol | 2.3.1.176 | 1423743_._5_._peg_._2649 | -
3alpha,7alpha,12alpha,24-tetrahydroxy-5beta-cholestanoyl-CoA:NAD+ oxidoreductase | NAD + 3alpha,7alpha,12alpha,24-Tetrahydroxy-5beta-cholestanoyl-CoA <=> NADH + H+ + 3alpha,7alpha,12alpha-Trihydroxy-5beta-24-oxocholestanoyl-CoA | cytosol | 1.1.1.35 | 1423743_._5_._peg_._2704 | -
3alpha,7alpha,24-trihydroxy-5beta-cholestanoyl-CoA:NAD+ oxidoreductase | NAD + 3alpha,7alpha,24-Trihydroxy-5beta-cholestanoyl-CoA <=> NADH + H+ + 3alpha,7alpha-Dihydroxy-5beta-24-oxocholestanoyl-CoA | cytosol | 1.1.1.35 | 1423743_._5_._peg_._2704 | -
Propanoyl-CoA:acetyl-CoA C-acyltransferase | Propionyl-CoA + Chenodeoxycholoyl-CoA <=> CoA + 3alpha,7alpha-Dihydroxy-5beta-24-oxocholestanoyl-CoA | cytosol | 2.3.1.176 | 1423743_._5_._peg_._2649 | -

Genes: 1423743_._5_._peg_._1842, 1423743_._5_._peg_._2649, 1423743_._5_._peg_._2704